856.21 (emmamglass/PATHGENN): Glyoxylate and dicarboxylate metabolism
Organism: Fusobacterium varium
9 reactions and 14 genes.
The model file names no subsystems; reactions are grouped by the subsystem or pathway that their identifiers have in BiGG, VMH, KEGG or MetaCyc, so a group may be only a fragment of its pathway.
Gene identifiers with a prefix, such as bts:Btus_1991, appear to be sequence matches in KEGG and can belong to other species.

1. (S)-2-Hydroxy-Acid Oxidase (rxn34231_c), EC 1.1.3.15
   Glycolate + O2 -> Glyoxalate + H2O2  (cytosol)
   Genes: bts:Btus_1991

2. Glyoxylate Reductase (Nadp+) (rxn32871_c), EC 1.1.1.26, 1.1.1.79
   NADP + Glycolate <-> NADPH + Glyoxalate + H+  (cytosol)
   Genes: halu:HUG12_08345

3. Glycolate dehydrogenase (NAD) (rxn34300_c), EC 1.1.1.26, 1.1.1.29, 1.1.99.14
   NAD + Glycolate <-> NADH + Glyoxalate + H+  (cytosol)
   Genes: ful:C4N20_09855

4. 2-Keto-4-Hydroxyglutaric Aldolase (rxn18964_c), EC 4.1.3.16, 4.1.3.42
   4-Hydroxy-2-oxoglutarate <-> Pyruvate + Glyoxalate  (cytosol)
   Genes: fva:FV113G1_30070 or fva:FV113G1_10180

5. (3R)-3-Hydroxybutanoyl-CoA hydro-lyase (rxn30763_c), EC 4.2.1.55
   (R)-3-Hydroxybutanoyl-CoA <-> H2O + Crotonyl-CoA  (cytosol)
   Genes: ipo:Ilyop_0277 or ful:C4N20_13620 or fva:FV113G1_26850

6. Formyltetrahydrofolate Hydrolase (rxn32194_c), EC 3.5.1.10
   H2O + 10-Formyltetrahydrofolate <-> Formate + H+ + Tetrahydrofolate  (cytosol)
   Genes: hae:halTADL_3051

7. Nad+ Oxidoreductase (rxn33328_c), EC 1.17.1.9, 1.2.1.2
   NAD + Formate -> NADH + CO2  (cytosol)
   Genes: tos:Theos_1375 or hth:HTH_1680 or sul:SYO3AOP1_0029

8. Aminomethyltransferase (rxn19763_c), EC 1.4.4.2, 1.8.1.4, 2.1.2.10
   NAD + Glycine + Tetrahydrofolate <-> NADH + CO2 + NH3 + 5-10-Methylenetetrahydrofolate  (cytosol)
   Genes: rig:AOQ88_00325

9. 1,2-Ethanediol:Nad+ Oxidoreductase (rxn01305_c), EC 1.1.1.77
   1,2-Ethanediol + NAD <-> Glycolaldehyde + NADH + H+  (cytosol)
   Genes: cpf:CPF_1046